One subsystem of SRR9205533.asm1 (Gibbons-Lab/2021_microbiome_course_data), a genome-scale metabolic model of an organism or community that the file does not name: 6 reactions and 4 genes.
The model file names no subsystems; reactions are grouped by the subsystem or pathway that their identifiers have in BiGG, VMH, KEGG or MetaCyc, so a group may be only a fragment of its pathway.

reaction | equation | compartment | EC | gene rule | PMID
A6PAG | ATP + D-Galactose => ADP + D-Galactose 6-phosphate + H+ | cytosol | - | - | -
CD6P | CTP + D-Fructose 6-phosphate => CDP + D-Fructose 1,6-bisphosphate + H+ | cytosol | - | k141_4_108 | -
D Fructose 1 phosphate D glyceraldehyde 3 phosphate lyase | D-Fructose 1-phosphate <=> Dihydroxyacetone phosphate + D-Glyceraldehyde | cytosol | 4.1.2.13 | k141_55_213 | -
ID6P | D-Fructose 6-phosphate + ITP => D-Fructose 1,6-bisphosphate + H+ + IDP | cytosol | - | k141_4_108 | -
Mannose 1 phosphate guanylyltransferase | GTP + H+ + D-Mannose 1-phosphate => GDP-D-mannose + Diphosphate | cytosol | 2.7.7.13 | k141_26_24 or k141_43_1 | -
UTP:D-fructose-6-phosphate 1-phosphotransferase EC:2.7.1.11 | D-Fructose 6-phosphate + UTP => D-Fructose 1,6-bisphosphate + H+ + UDP | cytosol | - | k141_4_108 | -

Genes: k141_4_108, k141_55_213, k141_26_24, k141_43_1

Subsystem: Fructose and mannose metabolism